Reactions with no subsystem in an organism or community that the file does not name (part 5 of 5)
Subsystem of recon2 (opencobra/cobratoolbox), a genome-scale metabolic model of an organism or community that the file does not name. It holds 696 reactions and 94 genes.

696. TACRitr
   Tacrolimus [cytosol] <=> Tacrolimus [endoplasmic reticulum]